# Carbon metabolism - Tremella mesenterica
KEGG pathway tms01200
Organism: Tremella mesenterica (Eukaryotes > Fungi > Basidiomycetes > Tremellomycetes)
Genes are placed on KEGG's reference pathway by orthology. The organism may not use every step.
Class: Pathway map

Carbon metabolism is the most basic aspect of life. This map presents an overall view of central carbon metabolism, where the number of carbons is shown for each compound denoted by a circle, excluding a cofactor (CoA, CoM, THF, or THMPT) that is replaced by an asterisk. The map contains carbon utilization pathways of glycolysis (map00010), pentose phosphate pathway (map00030), and citrate cycle (map00020), and six known carbon fixation pathways (map00710 and map00720) as well as some pathways of methane metabolism (map00680). The six carbon fixation pathways are: (1) reductive pentose phosphate cycle (Calvin cycle) in plants and cyanobacteria that perform oxygenic photosynthesis, (2) reductive citrate cycle in photosynthetic green sulfur bacteria and some chemolithoautotrophs, (3) 3-hydroxypropionate bi-cycle in photosynthetic green nonsulfur bacteria, two variants of 4-hydroxybutyrate pathways in Crenarchaeota called (4) hydroxypropionate-hydroxybutyrate cycle and (5) dicarboxylate-hydroxybutyrate cycle, and (6) reductive acetyl-CoA pathway in methanogenic bacteria.

Pentose phosphate pathway (Pentose phosphate cycle) (module M00004, complete in this genome)
1. beta-D-Glucose 6-phosphate => D-Glucono-1,5-lactone 6-phosphate. beta-D-Glucose 6-phosphate + NADP+ <=> D-Glucono-1,5-lactone 6-phosphate + NADPH + H+ (R02736, EC 1.1.1.363, 1.1.1.49). Catalysed by glucose-6-phosphate 1-dehydrogenase: TREMEDRAFT_44656. Alternatively: beta-D-Glucose 6-phosphate + NAD+ <=> D-Glucono-1,5-lactone 6-phosphate + NADH + H+ (R10907, EC 1.1.1.363). Catalysed by glucose-6-phosphate 1-dehydrogenase: TREMEDRAFT_44656.
2. D-Glucono-1,5-lactone 6-phosphate => 6-Phospho-D-gluconate. D-Glucono-1,5-lactone 6-phosphate + H2O <=> 6-Phospho-D-gluconate (R02035, EC 3.1.1.31). Catalysed by 6-phosphogluconolactonase: TREMEDRAFT_37363, TREMEDRAFT_40439.
3. 6-Phospho-D-gluconate => D-Ribulose 5-phosphate. 6-Phospho-D-gluconate + NADP+ <=> D-Ribulose 5-phosphate + CO2 + NADPH + H+ (R01528, EC 1.1.1.44). Catalysed by 6-phosphogluconate dehydrogenase: TREMEDRAFT_40135, TREMEDRAFT_66926. Alternatively: 6-Phospho-D-gluconate + NAD+ <=> D-Ribulose 5-phosphate + CO2 + NADH + H+ (R10221, EC 1.1.1.343). Catalysed by 6-phosphogluconate dehydrogenase: TREMEDRAFT_40135, TREMEDRAFT_66926.
4. D-Ribulose 5-phosphate <=> D-Xylulose 5-phosphate (R01529, EC 5.1.3.1). Catalysed by ribulose-phosphate 3-epimerase: TREMEDRAFT_71425.
5. From the product of step 3: D-Ribulose 5-phosphate <=> D-Ribose 5-phosphate. D-Ribose 5-phosphate <=> D-Ribulose 5-phosphate (R01056, EC 5.3.1.6). Catalysed by ribose 5-phosphate isomerase A: TREMEDRAFT_71865; ribose 5-phosphate isomerase B: TREMEDRAFT_35204.
6. D-Ribose 5-phosphate + D-Xylulose 5-phosphate <=> Sedoheptulose 7-phosphate + D-Glyceraldehyde 3-phosphate. Sedoheptulose 7-phosphate + D-Glyceraldehyde 3-phosphate <=> D-Ribose 5-phosphate + D-Xylulose 5-phosphate (R01641, EC 2.2.1.1). Catalysed by transketolase: TREMEDRAFT_57994.
7. Sedoheptulose 7-phosphate + D-Glyceraldehyde 3-phosphate <=> D-Erythrose 4-phosphate + D-Fructose 6-phosphate (R08575, EC 2.2.1.2). Catalysed by transaldolase: TREMEDRAFT_32879, TREMEDRAFT_33000, TREMEDRAFT_40019.
8. D-Erythrose 4-phosphate + D-Xylulose 5-phosphate <=> D-Fructose 6-phosphate + D-Glyceraldehyde 3-phosphate. D-Fructose 6-phosphate + D-Glyceraldehyde 3-phosphate <=> D-Erythrose 4-phosphate + D-Xylulose 5-phosphate (R01067, EC 2.2.1.1). Catalysed by transketolase: TREMEDRAFT_57994.
9. D-Fructose 6-phosphate <=> alpha-D-Glucose 6-phosphate. alpha-D-Glucose 6-phosphate <=> D-Fructose 6-phosphate (R13199, EC 5.3.1.9). Catalysed by glucose-6-phosphate isomerase: TREMEDRAFT_40952.
10. alpha-D-Glucose 6-phosphate <=> beta-D-Glucose 6-phosphate (R02739, EC 5.3.1.9). Catalysed by glucose-6-phosphate isomerase: TREMEDRAFT_40952.

Glycolysis (Embden-Meyerhof pathway), glucose => pyruvate (module M00001, complete in this genome)
1. alpha-D-Glucose => alpha-D-Glucose 6-phosphate. ATP + alpha-D-Glucose <=> ADP + alpha-D-Glucose 6-phosphate (R01786, EC 2.7.1.1). Catalysed by hexokinase: TREMEDRAFT_39033, TREMEDRAFT_39456.
2. alpha-D-Glucose 6-phosphate <=> D-Fructose 6-phosphate. Reaction R13199 (TREMEDRAFT_40952), as in step 9 of module M00004.
3. D-Fructose 6-phosphate => D-Fructose 1,6-bisphosphate. ATP + D-Fructose 6-phosphate <=> ADP + D-Fructose 1,6-bisphosphate (R00756, EC 2.7.1.11). Catalysed by 6-phosphofructokinase 1: TREMEDRAFT_37662.
4. D-Fructose 1,6-bisphosphate <=> Glycerone phosphate + D-Glyceraldehyde 3-phosphate (R01068, EC 4.1.2.13). Catalysed by fructose-bisphosphate aldolase, class II: TREMEDRAFT_56858, TREMEDRAFT_65569.
5. Glycerone phosphate <=> D-Glyceraldehyde 3-phosphate. D-Glyceraldehyde 3-phosphate <=> Glycerone phosphate (R01015, EC 5.3.1.1). Catalysed by triosephosphate isomerase (TIM): TREMEDRAFT_40506.
6. D-Glyceraldehyde 3-phosphate <=> 3-Phospho-D-glyceroyl phosphate. D-Glyceraldehyde 3-phosphate + Orthophosphate + NAD+ <=> 3-Phospho-D-glyceroyl phosphate + NADH + H+ (R01061, EC 1.2.1.12). Catalysed by glyceraldehyde 3-phosphate dehydrogenase (phosphorylating): TREMEDRAFT_46109.
7. 3-Phospho-D-glyceroyl phosphate <=> 3-Phospho-D-glycerate. ATP + 3-Phospho-D-glycerate <=> ADP + 3-Phospho-D-glyceroyl phosphate (R01512, EC 2.7.2.3). Catalysed by phosphoglycerate kinase: TREMEDRAFT_57271.
8. 3-Phospho-D-glycerate <=> 2-Phospho-D-glycerate. 2-Phospho-D-glycerate <=> 3-Phospho-D-glycerate (R01518, EC 5.4.2.11, 5.4.2.12). Catalysed by 2,3-bisphosphoglycerate-independent phosphoglycerate mutase: TREMEDRAFT_72064; 2,3-bisphosphoglycerate-dependent phosphoglycerate mutase: TREMEDRAFT_74102.
9. 2-Phospho-D-glycerate <=> Phosphoenolpyruvate. 2-Phospho-D-glycerate <=> Phosphoenolpyruvate + H2O (R00658, EC 4.2.1.11). Catalysed by enolase 1/2/3: TREMEDRAFT_37142.
10. Phosphoenolpyruvate => Pyruvate. ATP + Pyruvate <=> ADP + Phosphoenolpyruvate (R00200, EC 2.7.1.40). Catalysed by pyruvate kinase: TREMEDRAFT_38747.

Citrate cycle (TCA cycle, Krebs cycle) (module M00009, complete in this genome)
1. Acetyl-CoA + Oxaloacetate <=> Citrate. Citrate + CoA <=> Acetyl-CoA + H2O + Oxaloacetate (R00351, EC 2.3.3.1). Catalysed by citrate synthase: TREMEDRAFT_57897.
2. Citrate => Isocitrate. Citrate <=> cis-Aconitate + H2O (R01325, EC 4.2.1.3). Catalysed by aconitate hydratase: TREMEDRAFT_40787. Then: Isocitrate <=> cis-Aconitate + H2O (R01900, EC 4.2.1.3). Catalysed by aconitate hydratase: TREMEDRAFT_40787. Alternatively: Citrate <=> Isocitrate (R01324, EC 4.2.1.3). Catalysed by aconitate hydratase: TREMEDRAFT_40787.
3. Isocitrate => 2-Oxoglutarate. Isocitrate + NADP+ <=> Oxalosuccinate + NADPH + H+ (R01899, EC 1.1.1.42). Catalysed by isocitrate dehydrogenase: TREMEDRAFT_72515. Then: Oxalosuccinate <=> 2-Oxoglutarate + CO2 (R00268, EC 1.1.1.42). Catalysed by isocitrate dehydrogenase: TREMEDRAFT_72515. Alternatively: Isocitrate + NADP+ <=> 2-Oxoglutarate + CO2 + NADPH + H+ (R00267, EC 1.1.1.42). Catalysed by isocitrate dehydrogenase: TREMEDRAFT_72515. Alternatively: Isocitrate + NAD+ <=> 2-Oxoglutarate + CO2 + NADH + H+ (R00709, EC 1.1.1.41). Catalysed by isocitrate dehydrogenase (NAD+): TREMEDRAFT_26712, TREMEDRAFT_42572.
4. 2-Oxoglutarate + Enzyme N6-(lipoyl)lysine => [Dihydrolipoyllysine-residue succinyltransferase] S-succinyldihydrolipoyllysine. 2-Oxoglutarate + Thiamin diphosphate <=> 3-Carboxy-1-hydroxypropyl-ThPP + CO2 (R00621, EC 1.2.4.2). Catalysed by 2-oxoglutarate dehydrogenase E1 component: TREMEDRAFT_39155. Then: 3-Carboxy-1-hydroxypropyl-ThPP + Enzyme N6-(lipoyl)lysine <=> [Dihydrolipoyllysine-residue succinyltransferase] S-succinyldihydrolipoyllysine + Thiamin diphosphate (R03316, EC 1.2.4.2). Catalysed by 2-oxoglutarate dehydrogenase E1 component: TREMEDRAFT_39155. Alternatively: 2-Oxoglutarate + Enzyme N6-(lipoyl)lysine <=> [Dihydrolipoyllysine-residue succinyltransferase] S-succinyldihydrolipoyllysine + CO2 (R01700, EC 1.2.4.2). Catalysed by 2-oxoglutarate dehydrogenase E1 component: TREMEDRAFT_39155.
5. [Dihydrolipoyllysine-residue succinyltransferase] S-succinyldihydrolipoyllysine => Succinyl-CoA + Enzyme N6-(dihydrolipoyl)lysine. Succinyl-CoA + Enzyme N6-(dihydrolipoyl)lysine <=> CoA + [Dihydrolipoyllysine-residue succinyltransferase] S-succinyldihydrolipoyllysine (R02570, EC 2.3.1.61). Catalysed by 2-oxoglutarate dehydrogenase E2 component (dihydrolipoamide succinyltransferase): TREMEDRAFT_39108.
6. Enzyme N6-(dihydrolipoyl)lysine => Enzyme N6-(lipoyl)lysine. Enzyme N6-(dihydrolipoyl)lysine + NAD+ <=> Enzyme N6-(lipoyl)lysine + NADH + H+ (R07618, EC 1.8.1.4). Catalysed by dihydrolipoyl dehydrogenase: TREMEDRAFT_39666.
7. Succinyl-CoA <=> Succinate. GTP + Succinate + CoA <=> GDP + Orthophosphate + Succinyl-CoA (R00432, EC 6.2.1.4). Catalysed by succinyl-CoA synthetase alpha subunit: TREMEDRAFT_32236; succinyl-CoA synthetase beta subunit: TREMEDRAFT_43527. Alternatively: ITP + Succinate + CoA <=> IDP + Orthophosphate + Succinyl-CoA (R00727, EC 6.2.1.4). Catalysed by succinyl-CoA synthetase alpha subunit: TREMEDRAFT_32236; succinyl-CoA synthetase beta subunit: TREMEDRAFT_43527.
8. Succinate <=> Fumarate. Quinone + Succinate <=> Hydroquinone + Fumarate (R02164, EC 1.3.5.1). Catalysed by succinate dehydrogenase (ubiquinone) flavoprotein subunit: TREMEDRAFT_38067; succinate dehydrogenase (ubiquinone) iron-sulfur subunit: TREMEDRAFT_42851; succinate dehydrogenase (ubiquinone) cytochrome b560 subunit: TREMEDRAFT_43131; succinate dehydrogenase (ubiquinone) membrane anchor subunit: TREMEDRAFT_43822.
9. Fumarate <=> (S)-Malate. (S)-Malate <=> Fumarate + H2O (R01082, EC 4.2.1.2). Catalysed by fumarate hydratase, class II: TREMEDRAFT_44268.
10. (S)-Malate <=> Oxaloacetate. (S)-Malate + NAD+ <=> Oxaloacetate + NADH + H+ (R00342, EC 1.1.1.37). Catalysed by malate dehydrogenase: TREMEDRAFT_42859, TREMEDRAFT_73330.

Formaldehyde assimilation, xylulose monophosphate pathway (module M00344, complete in this genome)
1. Formaldehyde => Glycerone. D-Xylulose 5-phosphate + Formaldehyde <=> D-Glyceraldehyde 3-phosphate + Glycerone (R01440, EC 2.2.1.3). Catalysed by dihydroxyacetone synthase: TREMEDRAFT_68833.
2. Glycerone => Glycerone phosphate. ATP + Glycerone <=> ADP + Glycerone phosphate (R01011, EC 2.7.1.29). Catalysed by triose/dihydroxyacetone kinase / FAD-AMP lyase (cyclizing): TREMEDRAFT_29967, TREMEDRAFT_32898.
3. Glycerone phosphate <=> D-Fructose 1,6-bisphosphate. Reaction R01068 (TREMEDRAFT_56858, TREMEDRAFT_65569), as in step 4 of module M00001.
4. D-Fructose 1,6-bisphosphate => D-Fructose 6-phosphate. D-Fructose 1,6-bisphosphate + H2O <=> D-Fructose 6-phosphate + Orthophosphate (R00762, EC 3.1.3.11). Catalysed by fructose-1,6-bisphosphatase I: TREMEDRAFT_68252.

Glyoxylate cycle (module M00012, complete in this genome)
1. Acetyl-CoA + Oxaloacetate <=> Citrate. Reaction R00351 (TREMEDRAFT_57897), as in step 1 of module M00009.
2. Citrate => cis-Aconitate. Reaction R01325 (TREMEDRAFT_40787), as in step 2 of module M00009.
3. cis-Aconitate => Isocitrate. Reaction R01900 (TREMEDRAFT_40787), as in step 2 of module M00009.
4. Isocitrate => Glyoxylate. Isocitrate <=> Succinate + Glyoxylate (R00479, EC 4.1.3.1). Catalysed by isocitrate/methylisocitrate lyase: TREMEDRAFT_26472.
5. Acetyl-CoA + Glyoxylate <=> (S)-Malate. (S)-Malate + CoA <=> Acetyl-CoA + H2O + Glyoxylate (R00472, EC 2.3.3.9). Catalysed by malate synthase: TREMEDRAFT_42144.
6. (S)-Malate <=> Oxaloacetate. Reaction R00342 (TREMEDRAFT_42859, TREMEDRAFT_73330), as in step 10 of module M00009.

Glycine cleavage system (module M00621, complete in this genome)
1. Glycine + Lipoylprotein <=> [Protein]-S8-aminomethyldihydrolipoyllysine + CO2 (R03425, EC 1.4.4.2). Catalysed by glycine cleavage system P protein (glycine dehydrogenase): TREMEDRAFT_72391.
2. [Protein]-S8-aminomethyldihydrolipoyllysine + Tetrahydrofolate <=> Dihydrolipoylprotein + 5,10-Methylenetetrahydrofolate + Ammonia (R04125, EC 2.1.2.10). Catalysed by glycine cleavage system T protein (aminomethyltransferase): TREMEDRAFT_70618.
3. Dihydrolipoylprotein => Lipoylprotein. Dihydrolipoylprotein + NAD+ <=> Lipoylprotein + NADH + H+ (R03815, EC 1.8.1.4). Catalysed by dihydrolipoyl dehydrogenase: TREMEDRAFT_39666.
4. From the substrate of step 2: Glycine + Tetrahydrofolate => Ammonia + 5,10-Methylenetetrahydrofolate. Glycine + Tetrahydrofolate + NAD+ <=> 5,10-Methylenetetrahydrofolate + Ammonia + CO2 + NADH + H+ (R01221, EC 1.4.1.27). Catalysed by glycine cleavage system P protein (glycine dehydrogenase): TREMEDRAFT_72391; dihydrolipoyl dehydrogenase: TREMEDRAFT_39666; glycine cleavage system T protein (aminomethyltransferase): TREMEDRAFT_70618; glycine cleavage system H protein: TREMEDRAFT_33439.

Photorespiration (module M00532, partly present)
1. D-Ribulose 1,5-bisphosphate => 2-Phosphoglycolate + 3-Phospho-D-glycerate. Reaction R03140. No gene is listed for this step.
2. 2-Phosphoglycolate => Glycolate. Reaction R01334. No gene is listed for this step.
3. Glycolate + Oxygen => Glyoxylate + Hydrogen peroxide. Reaction R00475. No gene is listed for this step.
4. Hydrogen peroxide => Oxygen. 2 Hydrogen peroxide <=> Oxygen + 2 H2O (R00009, EC 1.11.1.6). Catalysed by catalase: TREMEDRAFT_44294.
5. From the product of step 3: Glyoxylate + L-Glutamate => 2-Oxoglutarate + Glycine. Glycine + 2-Oxoglutarate <=> Glyoxylate + L-Glutamate (R00372, EC 2.6.1.44). Catalysed by alanine-glyoxylate transaminase / serine-glyoxylate transaminase / serine-pyruvate transaminase: TREMEDRAFT_45959.
- Alternative to step 5: Glyoxylate => Glycine. L-Alanine + Glyoxylate <=> Pyruvate + Glycine (R00369, EC 2.6.1.44). Catalysed by alanine-glyoxylate transaminase / serine-glyoxylate transaminase / serine-pyruvate transaminase: TREMEDRAFT_45959.
6. Glycine => L-Serine. 5,10-Methylenetetrahydrofolate + Glycine + H2O <=> Tetrahydrofolate + L-Serine (R00945, EC 2.1.2.1). Catalysed by glycine hydroxymethyltransferase: TREMEDRAFT_56379.
7. L-Serine + Glyoxylate <=> Hydroxypyruvate + Glycine (R00588, EC 2.6.1.45). Catalysed by alanine-glyoxylate transaminase / serine-glyoxylate transaminase / serine-pyruvate transaminase: TREMEDRAFT_45959.
8. Hydroxypyruvate => D-Glycerate. Reaction R01388 or R01392. No gene is listed for this step.
9. D-Glycerate => 3-Phospho-D-glycerate. ATP + D-Glycerate <=> ADP + 3-Phospho-D-glycerate (R01514, EC 2.7.1.31). Catalysed by D-glycerate 3-kinase: TREMEDRAFT_17516.
10. From the product of step 7: Glycine => Ammonia. Reaction R01221 (TREMEDRAFT_72391, TREMEDRAFT_39666, TREMEDRAFT_70618, TREMEDRAFT_33439), as in step 4 of module M00621.

Malonate semialdehyde pathway, propanoyl-CoA => acetyl-CoA (module M00013, partly present)
1. Propanoyl-CoA => Propenoyl-CoA. Propanoyl-CoA + Oxygen <=> Propenoyl-CoA + Hydrogen peroxide (R12356, EC 1.3.3.6). Catalysed by acyl-CoA oxidase: TREMEDRAFT_70504.
2. Propenoyl-CoA => 3-Hydroxypropionyl-CoA. 3-Hydroxypropionyl-CoA <=> Propenoyl-CoA + H2O (R03045, EC 4.2.1.17, 4.2.1.-). Catalysed by enoyl-CoA hydratase: TREMEDRAFT_70383; multifunctional beta-oxidation protein: TREMEDRAFT_45825.
3. 3-Hydroxypropionyl-CoA => 3-Hydroxypropanoate. 3-Hydroxypropanoate + CoA <=> 3-Hydroxypropionyl-CoA + H2O (R03158, EC 3.1.2.4). Catalysed by 3-hydroxyisobutyryl-CoA hydrolase: TREMEDRAFT_60829.
4. 3-Hydroxypropanoate => 3-Oxopropanoate. Reaction R01608. No gene is listed for this step.
5. 3-Oxopropanoate => Acetyl-CoA. 3-Oxopropanoate + CoA + NAD+ <=> Acetyl-CoA + CO2 + NADH + H+ (R00705, EC 1.2.1.18, 1.2.1.27). Catalysed by malonate-semialdehyde dehydrogenase (acetylating) / methylmalonate-semialdehyde dehydrogenase: TREMEDRAFT_70598. Alternatively: 3-Oxopropanoate + CoA + NADP+ <=> Acetyl-CoA + CO2 + NADPH + H+ (R00706, EC 1.2.1.18). Catalysed by malonate-semialdehyde dehydrogenase (acetylating) / methylmalonate-semialdehyde dehydrogenase: TREMEDRAFT_70598.

Serine biosynthesis, glycerate-3P => serine (module M00020, partly present)
1. 3-Phospho-D-glycerate => 3-Phosphonooxypyruvate. 3-Phospho-D-glycerate + NAD+ <=> 3-Phosphonooxypyruvate + NADH + H+ (R01513, EC 1.1.1.95). Catalysed by D-3-phosphoglycerate dehydrogenase / 2-oxoglutarate reductase: TREMEDRAFT_38645.
2. 3-Phosphonooxypyruvate => O-Phospho-L-serine. O-Phospho-L-serine + 2-Oxoglutarate <=> 3-Phosphonooxypyruvate + L-Glutamate (R04173, EC 2.6.1.52). Catalysed by phosphoserine aminotransferase: TREMEDRAFT_33737.
3. O-Phospho-L-serine => L-Serine. Reaction R00582. No gene is listed for this step.

C4-dicarboxylic acid cycle, phosphoenolpyruvate carboxykinase type (module M00170, partly present)
1. Phosphoenolpyruvate => Oxaloacetate. Reaction R00345. No gene is listed for this step.
2. Oxaloacetate <=> L-Aspartate. L-Aspartate + 2-Oxoglutarate <=> Oxaloacetate + L-Glutamate (R00355, EC 2.6.1.1). Catalysed by aspartate aminotransferase, mitochondrial: TREMEDRAFT_15869, TREMEDRAFT_43904, TREMEDRAFT_68635.
3. L-Aspartate <=> Oxaloacetate. Reaction R00355 (TREMEDRAFT_15869, TREMEDRAFT_43904, TREMEDRAFT_68635), as in step 2 of module M00170.
4. Oxaloacetate => Phosphoenolpyruvate. ATP + Oxaloacetate <=> ADP + Phosphoenolpyruvate + CO2 (R00341, EC 4.1.1.49). Catalysed by phosphoenolpyruvate carboxykinase (ATP): TREMEDRAFT_41495.

Further reactions
- Crotonoyl-CoA <=> (S)-3-Hydroxybutanoyl-CoA. (S)-3-Hydroxybutanoyl-CoA <=> Crotonoyl-CoA + H2O (R03026, EC 4.2.1.17). Catalysed by enoyl-CoA hydratase: TREMEDRAFT_70383.
- Acetoacetyl-CoA <=> Acetyl-CoA. 2 Acetyl-CoA <=> CoA + Acetoacetyl-CoA (R00238, EC 2.3.1.9). Catalysed by acetyl-CoA C-acetyltransferase: TREMEDRAFT_56063.
- D-Erythrose 4-phosphate + Glycerone phosphate => Sedoheptulose 1,7-bisphosphate. Sedoheptulose 1,7-bisphosphate <=> Glycerone phosphate + D-Erythrose 4-phosphate (R01829, EC 4.1.2.13). Catalysed by fructose-bisphosphate aldolase, class II: TREMEDRAFT_56858, TREMEDRAFT_65569.
- Pyruvate => Oxaloacetate. ATP + Pyruvate + HCO3- <=> ADP + Orthophosphate + Oxaloacetate (R00344, EC 6.4.1.1). Catalysed by pyruvate carboxylase: TREMEDRAFT_45883.
- (S)-Malate <=> Pyruvate. (S)-Malate + NAD+ <=> Pyruvate + CO2 + NADH + H+ (R00214, EC 1.1.1.38). Catalysed by malate dehydrogenase (oxaloacetate-decarboxylating): TREMEDRAFT_26178.
- Pyruvate <=> L-Alanine. L-Alanine + 2-Oxoglutarate <=> Pyruvate + L-Glutamate (R00258, EC 2.6.1.2). Catalysed by alanine transaminase: TREMEDRAFT_71968.
- Acetate <=> Acetyl phosphate. ATP + Acetate <=> ADP + Acetyl phosphate (R00315, EC 2.7.2.1). Catalysed by acetate kinase: TREMEDRAFT_42503.
- Acetate => Acetyl-CoA. ATP + Acetate + CoA <=> AMP + Diphosphate + Acetyl-CoA (R00235, EC 6.2.1.1). Catalysed by acetyl-CoA synthetase: TREMEDRAFT_45054.
- (S)-Malate <=> Pyruvate + CO2. (S)-Malate + NADP+ <=> Pyruvate + CO2 + NADPH + H+ (R00216, EC 1.1.1.40). Catalysed by malate dehydrogenase (oxaloacetate-decarboxylating)(NADP+): TREMEDRAFT_45110.
- O-Acetyl-L-serine + Hydrogen sulfide => L-Cysteine. O-Acetyl-L-serine + Hydrogen sulfide <=> L-Cysteine + Acetate (R00897, EC 2.5.1.47). Catalysed by cysteine synthase: TREMEDRAFT_62596, TREMEDRAFT_71171.
- D-Ribose 5-phosphate <=> 5-Phospho-alpha-D-ribose 1-diphosphate. ATP + D-Ribose 5-phosphate <=> AMP + 5-Phospho-alpha-D-ribose 1-diphosphate (R01049, EC 2.7.6.1). Catalysed by ribose-phosphate pyrophosphokinase: TREMEDRAFT_63433, TREMEDRAFT_72356.
- Pyruvate => Acetyl-CoA. Pyruvate + CoA + NAD+ <=> Acetyl-CoA + CO2 + NADH + H+ (R00209, EC 1.2.1.104). Catalysed by pyruvate dehydrogenase E1 component subunit alpha: TREMEDRAFT_44393; pyruvate dehydrogenase E1 component subunit beta: TREMEDRAFT_73309; dihydrolipoyl dehydrogenase: TREMEDRAFT_39666; pyruvate dehydrogenase E2 component (dihydrolipoyllysine-residue acetyltransferase): TREMEDRAFT_74672.
- Butanoyl-CoA => Crotonoyl-CoA. Butanoyl-CoA + FAD <=> FADH2 + Crotonoyl-CoA (R01175, EC 1.3.3.6). Catalysed by acyl-CoA oxidase: TREMEDRAFT_70504.
- (S)-3-Hydroxybutanoyl-CoA <=> Acetoacetyl-CoA. (S)-3-Hydroxybutanoyl-CoA + NADP+ <=> Acetoacetyl-CoA + NADPH + H+ (R01976, EC 1.1.1.157). Catalysed by 3-hydroxybutyryl-CoA dehydrogenase: TREMEDRAFT_73971.
- 2-Oxoglutarate => Succinyl-CoA. 2-Oxoglutarate + CoA + NAD+ <=> Succinyl-CoA + CO2 + NADH + H+ (R08549, EC 1.2.1.105). Catalysed by 2-oxoglutarate dehydrogenase E1 component: TREMEDRAFT_39155; dihydrolipoyl dehydrogenase: TREMEDRAFT_39666; 2-oxoglutarate dehydrogenase E2 component (dihydrolipoamide succinyltransferase): TREMEDRAFT_39108.
- alpha-D-Glucose 6-phosphate <=> beta-D-Fructose 6-phosphate (R02740, EC 5.3.1.9). Catalysed by glucose-6-phosphate isomerase: TREMEDRAFT_40952.
- L-Serine => Ammonia + Pyruvate. L-Serine <=> Pyruvate + Ammonia (R00220, EC 4.3.1.19). Catalysed by threonine dehydratase: TREMEDRAFT_63892.
- D-Gluconic acid => 6-Phospho-D-gluconate. ATP + D-Gluconic acid <=> ADP + 6-Phospho-D-gluconate (R01737, EC 2.7.1.12). Catalysed by gluconokinase: TREMEDRAFT_24461.
- Formaldehyde => Formate. S-Formylglutathione + H2O <=> Formate + Glutathione (R00527, EC 3.1.2.12). Catalysed by S-formylglutathione hydrolase: TREMEDRAFT_66940.
- Formaldehyde => Formate. S-(Hydroxymethyl)glutathione + NAD+ <=> S-Formylglutathione + NADH + H+ (R06983, EC 1.1.1.284). Catalysed by S-(hydroxymethyl)glutathione dehydrogenase / alcohol dehydrogenase: TREMEDRAFT_70233.
- D-Glucono-1,5-lactone => D-Gluconic acid. D-Glucono-1,5-lactone + H2O <=> D-Gluconic acid (R01519, EC 3.1.1.17). Catalysed by gluconolactonase: TREMEDRAFT_73199.

Modules complete in this genome
- Formaldehyde assimilation, xylulose monophosphate pathway (M00344)
- Citrate cycle, first carbon oxidation, oxaloacetate => 2-oxoglutarate (M00010)
- Citrate cycle, second carbon oxidation, 2-oxoglutarate => oxaloacetate (M00011)
- Glyoxylate cycle (M00012)
- Glycolysis, core module involving three-carbon compounds (M00002)
- Pentose phosphate pathway (Pentose phosphate cycle) (M00004)
- PRPP biosynthesis, ribose-5P => PRPP (M00005)
- Pentose phosphate pathway, oxidative phase, glucose-6P => ribulose-5P (M00006)
- Glycolysis (Embden-Meyerhof pathway), glucose => pyruvate (M00001)
- Pentose phosphate pathway, non-oxidative phase, fructose-6P => ribose-5P (M00007)
- Citrate cycle (TCA cycle, Krebs cycle) (M00009)
- Glycine cleavage system (M00621)
- Pyruvate oxidation, pyruvate => acetyl-CoA (M00307)
